UDP-N-acetylmuramoyl-pentapeptide biosynthesis I (meso-diaminopimelate containing) in Faecalibacterium taiwanense
Subsystem of faecalibacterium_taiwanense (brovolia/bacmodel), a genome-scale metabolic model of Faecalibacterium taiwanense. It holds 10 reactions and 9 genes.

1. glutamate racemase (rxn00193_c0), EC 5.1.1.3
   L-Glutamate <=> D-Glutamate  (cytosol)
   Genes: scaffold1_size448814_145

2. UDP-N-acetylmuramoyl-L-alanine:D-glutamate ligase(ADP-forming) (rxn02008_c0), EC 6.3.2.9
   ATP + D-Glutamate + UDP-N-acetylmuramoyl-L-alanine => Phosphate + H+ + ADP + UDP-N-acetylmuramoyl-L-alanyl-D-glutamate  (cytosol)
   Genes: scaffold7_size177181_66

3. UDP-N-acetylmuramoyl-L-alanyl-D-glutamate:(L)-meso-2,6-diaminoheptanedioate gamma-ligase (ADP-forming) (rxn02011_c0), EC 6.3.2.13
   ATP + meso-2,6-Diaminopimelate + UDP-N-acetylmuramoyl-L-alanyl-D-glutamate => Phosphate + H+ + ADP + UDP-N-acetylmuramoyl-L-alanyl-D-gamma-glutamyl-meso-2-6-diaminopimelate  (cytosol)
   Genes: scaffold8_size144476_36

4. UDP-N-acetylmuramoyl-L-alanyl-D-glutamyl-meso-2,6-diaminoheptanedioate:D-alanyl-D-alanine ligase(ADP-forming) (rxn03164_c0), EC 6.3.2.10
   ATP + Ala-Ala + UDP-N-acetylmuramoyl-L-alanyl-D-gamma-glutamyl-meso-2-6-diaminopimelate => Phosphate + H+ + ADP + UDP-N-acetylmuramoyl-L-alanyl-D-glutamyl-6-carboxy-L-lysyl-D-alanyl- D-alanine  (cytosol)
   Genes: scaffold8_size144476_41

5. Phosphoenolpyruvate:UDP-N-acetyl-D-glucosamine 1-carboxyvinyl-transferase (rxn00461_c0), EC 2.5.1.7
   Phosphoenolpyruvate + UDP-N-acetylglucosamine => Phosphate + UDP-N-acetylglucosamine enolpyruvate  (cytosol)
   Genes: scaffold1_size448814_203 or scaffold7_size177181_72

6. UDP-N-acetylmuramate:NADP+ oxidoreductase (rxn02284_c0), EC 1.3.1.98
   H+ + NADH + UDP-N-acetylglucosamine enolpyruvate => NAD + UDP-MurNAc  (cytosol)
   Genes: scaffold3_size318724_111

7. UDP-N-acetylmuramate:L-alanine ligase (ADP-forming) (rxn02286_c0), EC 6.3.2.8
   ATP + L-Alanine + UDP-MurNAc => Phosphate + H+ + ADP + UDP-N-acetylmuramoyl-L-alanine  (cytosol)
   Genes: scaffold8_size144476_127

8. UDP-N-acetylmuramate:NADP+ oxidoreductase (rxn02285_c0), EC 1.3.1.98
   H+ + NADPH + UDP-N-acetylglucosamine enolpyruvate => NADP + UDP-MurNAc  (cytosol)
   Genes: scaffold3_size318724_111

9. D-AlanineD-Alanine ligase (ADP-forming) (rxn00851_c0), EC 6.3.2.4
   ATP + 2 D-Alanine => Phosphate + H+ + ADP + Ala-Ala  (cytosol)
   Genes: scaffold1_size448814_144

10. UDP-N-acetylmuramoyl-L-alanyl-D-glutamyl-L-lysine:alanyl-D-alanine ligase (ADP-forming) (rxn03140_c0), EC 6.3.2.10
   ATP + Ala-Ala + UDP-N-acetylmuramoyl-L-alanyl-D-glutamyl-L-lysine => Phosphate + H+ + ADP + UDP-N-acetylmuramoyl-L-alanyl-D-glutamyl-L-lysyl-D-alanyl-D-alanine  (cytosol)
   Genes: scaffold8_size144476_41